DNA replication - Treponema pallidum subsp. pertenue SamoaD
KEGG pathway tpm03030
Organism: Treponema pallidum subsp. pertenue SamoaD (Prokaryotes > Bacteria > Spirochaetota > Treponema)
Derived from the reference map by orthology, which does not show that the pathway is active here.
Class: Genetic Information Processing > Replication and repair

[Genes]
* dnaQ (TPESAMD_0643): DNA-directed DNA polymerase III epsilon subunit [K02342; EC 2.7.7.7]
* dnaE (TPESAMD_0669): DNA-directed DNA polymerase III alpha subunit [K02337; EC 2.7.7.7]
* dnaZX1 (TPESAMD_0521): DNA-directed DNA polymerase III gamma and tau subunits [K02343; EC 2.7.7.7]
* dnaZX2 (TPESAMD_1005): DNA-directed DNA polymerase III gamma and tau subunits [K02343; EC 2.7.7.7]
* holA (TPESAMD_0587): DNA-directed DNA polymerase III delta subunit [K02340; EC 2.7.7.7]
* dnaN (TPESAMD_0002): DNA-directed DNA polymerase III beta subunit [K02338; EC 2.7.7.7]
* dnaB (TPESAMD_0058): replicative DNA helicase DnaB [K02314; EC 5.6.2.3]
* dnaG (TPESAMD_0492): DNA primase [K02316; EC 2.7.7.101]
* ssb1 (TPESAMD_0062): single-strand DNA-binding protein [K03111]
* ssb2 (TPESAMD_0310): putative single-stranded DNA-binding protein [K03111]
* rnhA (TPESAMD_0353): ribonuclease H [K03469; EC 3.1.26.4]
* lig (TPESAMD_0634): DNA ligase (NAD(+)) [K01972; EC 6.5.1.2]
